Purine synthesis in Escherichia coli KTE1
Subsystem of AGORA2 Escherichia coli KTE1, a genome-scale metabolic model of Escherichia coli KTE1, version 2.01. It holds 13 reactions and 14 genes.

1. adenylsuccinate lyase, EC 4.3.2.2
   N6-(1,2-Dicarboxyethyl)-AMP <-> AMP + Fumarate  (cytosol)
   Genes: (WAS_RS01005 or WP_000423742.1) or (WP_000423742.1 or WAS_RS01005)

2. adenylosuccinate lyase, EC 4.3.2.2
   (S)-2-[5-Amino-1-(5-phospho-D-ribosyl)imidazole-4-carboxamido]succinate <-> 5-Amino-1-(5-Phospho-D-ribosyl)imidazole-4-carboxamide + Fumarate  (cytosol)
   Genes: (WP_000423742.1 or WAS_RS01005) or (WP_000423742.1 or WAS_RS01005)

3. Phosphoribosylaminoimidazolecarboxamide Formyltransferase, EC 2.1.2.3
   10-Formyltetrahydrofolate + 5-Amino-1-(5-Phospho-D-ribosyl)imidazole-4-carboxamide <-> 5-Formamido-1-(5-phospho-D-ribosyl)imidazole-4-carboxamide + 5,6,7,8-Tetrahydrofolate  (cytosol)
   Genes: 1169315.3.5207_12.peg

4. IMP Cyclohydrolase, EC 2.1.2.3, 3.5.4.10
   H2O + IMP <-> 5-Formamido-1-(5-phospho-D-ribosyl)imidazole-4-carboxamide  (cytosol)
   Genes: 1169315.3.5207_12.peg

5. Glutamine Phosphoribosyldiphosphate Amidotransferase, EC 2.4.2.14
   L-glutamine + H2O + 5-Phospho-alpha-D-ribose 1-diphosphate -> L-glutamate + Diphosphate + 5-Phospho-beta-D-ribosylamine  (cytosol)
   Genes: 1169315.3.3341.peg

6. phosphoribosylglycinamide synthetase, EC 6.3.4.13
   ATP + Glycine + 5-Phospho-beta-D-ribosylamine -> ADP + N1-(5-Phospho-D-ribosyl)glycinamide + H+ + phosphate  (cytosol)
   Genes: 1169315.3.5206.peg

7. phosphoribosylglycinamide formyltransferase, irreversible, EC 2.1.2.2
   10-Formyltetrahydrofolate + N1-(5-Phospho-D-ribosyl)glycinamide -> N2-Formyl-N1-(5-phospho-D-ribosyl)glycinamide + H+ + 5,6,7,8-Tetrahydrofolate  (cytosol)
   Genes: 1169315.3.2831_4.peg or 1169315.3.3504_3.peg

8. Phosphoribosylformylglycinamidine Synthase, EC 6.3.5.3
   ATP + N2-Formyl-N1-(5-phospho-D-ribosyl)glycinamide + L-glutamine + H2O -> ADP + 2-(Formamido)-N1-(5-phospho-D-ribosyl)acetamidine + L-glutamate + H+ + phosphate  (cytosol)
   Genes: 1169315.3.3572_5_6.peg or 1169315.3.3572_5_6.peg

9. phosphoribosylaminoimidazole synthase, EC 6.3.3.1
   ATP + 2-(Formamido)-N1-(5-phospho-D-ribosyl)acetamidine -> ADP + 5-amino-1-(5-phospho-D-ribosyl)imidazole + 2 H+ + phosphate  (cytosol)
   Genes: 1169315.3.3503_8.peg

10. Phosphoribosylaminoimidazole carboxylase, EC 4.1.1.21
   5-amino-1-(5-phospho-D-ribosyl)imidazole + ATP + Bicarbonate -> 5-amino-1-(5-phospho-D-ribosyl)imidazole-4-carboxylate + ADP + H+ + phosphate  (cytosol)
   Genes: 1169315.3.1238_9.peg

11. phosphoribosylaminoimidazolesuccinocarboxamide synthase, EC 6.3.2.6
   5-amino-1-(5-phospho-D-ribosyl)imidazole-4-carboxylate + L-aspartate + ATP -> (S)-2-[5-Amino-1-(5-phospho-D-ribosyl)imidazole-4-carboxamido]succinate + ADP + H+ + phosphate  (cytosol)
   Genes: 1169315.3.3480_10.peg

12. GAR transformylase-T, EC 2.1.2.-
   ATP + Formate + N1-(5-Phospho-D-ribosyl)glycinamide -> ADP + N2-Formyl-N1-(5-phospho-D-ribosyl)glycinamide + H+ + phosphate  (cytosol)
   Genes: WP_000173461.1 or WAS_RS21680

13. Insosine Kinase, EC 2.7.1.73
   ATP + Inosine -> ADP + H+ + IMP  (cytosol)
   Genes: WAS_RS04990

Genes: WAS_RS01005, WP_000423742.1, 1169315.3.5207_12.peg, 1169315.3.1238_9.peg, 1169315.3.2831_4.peg, 1169315.3.3504_3.peg, WP_000173461.1, WAS_RS21680, 1169315.3.3341.peg, WAS_RS04990, 1169315.3.5206.peg, 1169315.3.3503_8.peg, 1169315.3.3480_10.peg, 1169315.3.3572_5_6.peg